One subsystem of RXN0569 (YiannisVasilas/Project), a genome-scale metabolic model of an organism or community that the file does not name: 13 reactions and 20 genes.
The model file names no subsystems; reactions are grouped by the subsystem or pathway that their identifiers have in BiGG, VMH, KEGG or MetaCyc, so a group may be only a fragment of its pathway.

1. aldehyde dehydrogenase, EC 1.2.1.-, 1.2.1.19, 1.2.1.3
   4-Aminobutyraldehyde + H2O + NAD ⇌ 4-Aminobutanoate + 2 H + NADH  (cytosol)
   Genes: 107_40

2. pyrroline-5-carboxylate reductase, EC 1.5.1.12, 1.5.1.2
   trans-4-Hydroxy-L-proline + NAD ⇌ L-1-Pyrroline-3-hydroxy-5-carboxylate + 2 H + NADH  (cytosol)
   Genes: 136_4

3. gamma-glutamyl kinase, EC 2.7.2.11
   ATP + L-Glutamate → ADP + L-Glutamyl5-phosphate  (cytosol)
   Genes: 105_39 or 10_12 or 10_11 or 111_20

4. gamma-glutamyl phosphate reductase, EC 1.2.1.41
   L-Glutamate5-semialdehyde + NADP + Orthophosphate ⇌ L-Glutamyl5-phosphate + H + NADPH  (cytosol)
   Genes: 10_12 or 10_11 or 137_13

5. argininosuccinate lyase, EC 4.3.2.1
   N-(L-Arginino)succinate ⇌ L-Arginine + Fumarate  (cytosol)
   Genes: 73_122 or 69_64

6. L-arginine carboxy-lyase (agmatine-forming), EC 4.1.1.19
   L-Arginine + H → Agmatine + CO2  (cytosol)

7. agmatinase, EC 3.5.3.11
   Agmatine + H2O ⇌ Putrescine + Urea  (cytosol)
   Genes: 83_11 or 16_28 or 111_94

8. bifunctional ornithine acetyltransferase/N-acetylglutamate synthase protein, EC 2.3.1.1
   Acetyl-CoA + L-Glutamate → N-Acetyl-L-glutamate + CoA + H  (cytosol)
   Genes: 40_25

9. acetylglutamate kinase, EC 2.7.2.8
   N-Acetyl-L-glutamate + ATP → N-Acetyl-L-glutamate5-phosphate + ADP  (cytosol)
   Genes: 105_39 or 148_14 or 10_11

10. acetylornithine deacetylase, EC 3.5.1.14, 3.5.1.16
   N-Acetylornithine + H2O ⇌ Acetate + L-Ornithine  (cytosol)
   Genes: 66_15 or 114_23 or 83_55 or 129_44 or 109_96

11. ornithine cyclodeaminase, EC 4.3.1.12
   L-Ornithine ⇌ NH3 + L-Proline  (cytosol)
   Genes: 127_54

12. pyrroline-5-carboxylate reductase, EC 1.5.1.2, 1.5.99.8
   NAD + L-Proline ⇌ (S)-1-Pyrroline-5-carboxylate + 2 H + NADH  (cytosol)
   Genes: 136_4

13. L-glutamate 5-semialdehyde dehydratase (spontaneous)
   L-Glutamate5-semialdehyde → (S)-1-Pyrroline-5-carboxylate + H2O + H  (cytosol)

Subsystem: Arginine and proline metabolism